One subsystem of Path2Models BMID000000141805, a genome-scale metabolic model of Streptococcus agalactiae serotype V (strain ATCC BAA-611 / 2603 V/R): 25 reactions and 49 genes.
The model assigns no subsystems; reactions are grouped by the KEGG pathway of their KEGG reaction, so a group may be only a fragment of its pathway. Arrows are two-way because the pipeline did not curate directions.

- (6S)-5,6,7,8-tetrahydrofolate + N-formylmethionyl-tRNA(fMet) <=> 10-formyltetrahydrofolate(2-) + Met-tRNA(Met) in the intracellular. 10-Formyltetrahydrofolate:L-methionyl-tRNA N-formyltransferase (EC 2.1.2.9), encoded by SAG0316.
- H(+) + diphosphate(3-) + AMP + Met-tRNA(Met) <=> ATP + L-methionine zwitterion + tRNA(Met) in the intracellular. L-Methionine:tRNAMet ligase (AMP-forming) (EC 6.1.1.10), encoded by SAG1557 or MetaCyc_GHVY_1653_MONOMER.
- H(+) + ATP + L-cysteine zwitterion + tRNA(Cys) <=> diphosphate(3-) + AMP + L-cysteinyl-tRNA(Cys) in the intracellular. L-Cysteine:tRNA(Cys) ligase (AMP-forming) (EC 6.1.1.16), encoded by SAG0207 or MetaCyc_GHVY_266_MONOMER.
- H(+) + diphosphate(3-) + AMP + L-isoleucyl-tRNA(Ile) <=> L-isoleucine zwitterion + ATP + tRNA(Ile) in the intracellular. L-Isoleucine:tRNA(Ile) ligase (AMP-forming) (EC 6.1.1.5), encoded by SAG0485 or MetaCyc_GHVY_575_MONOMER.
- H(+) + diphosphate(3-) + AMP + Asn-tRNA(Asn) <=> L-asparagine zwitterion + ATP + tRNA(Asn) in the intracellular. L-Asparagine:tRNA(Asn) ligase (AMP-forming) (EC 6.1.1.22), encoded by SAG0526 or MetaCyc_GHVY_616_MONOMER.
- H(+) + diphosphate(3-) + AMP + L-histidyl-tRNA(His) <=> L-histidine zwitterion + ATP + tRNA(His) in the intracellular. L-Histidine:tRNA(His) ligase (AMP-forming) (EC 6.1.1.21), encoded by SAG2108 or MetaCyc_GHVY_2206_MONOMER.
- H(+) + diphosphate(3-) + AMP + L-phenylalanyl-tRNA(Phe) <=> ATP + tRNA(Phe) + L-phenylalanine in the intracellular. L-Phenylalanine:tRNA(Ala) ligase (AMP-forming) (EC 6.1.1.20), encoded by SAG0869 or SAG0871 or MetaCyc_GHVY_960_MONOMER or MetaCyc_GHVY_962_MONOMER.
- 2 H(+) + diphosphate(3-) + AMP + Arg-tRNA(Arg) <=> ATP + L-argininium(1+) + tRNA(Arg) in the intracellular. L-Arginine:tRNA(Arg) ligase (AMP-forming) (EC 6.1.1.19), encoded by SAG2103 or MetaCyc_GHVY_2201_MONOMER.
- H(+) + diphosphate(3-) + AMP + glycyl-tRNA(Gly) <=> glycine + ATP + tRNA(Gly) in the intracellular. glycine:tRNA(Gly) ligase (AMP-forming) (EC 6.1.1.14), encoded by SAG0268 or SAG0270 or MetaCyc_GHVY_343_MONOMER or MetaCyc_GHVY_345_MONOMER.
- ATP + L-aspartate(1-) + tRNA(Asp) <=> diphosphate(3-) + AMP + L-aspartyl-tRNA(Asn) in the intracellular. L-Aspartate:tRNA(Asp) ligase (AMP-forming) (EC 6.1.1.12, 6.1.1.23), encoded by SAG2107 or MetaCyc_GHVY_2205_MONOMER.
- H2O + ATP + L-glutamine zwitterion + L-aspartyl-tRNA(Asn) <=> 2 H(+) + ADP + L-glutamate + Asn-tRNA(Asn) + phosphate in the intracellular. Asp-tRNA(Asn):L-glutamine amido-ligase (ADP-forming) (EC 6.3.5.6), encoded by SAG1667 or SAG1668 or SAG1669.
- H2O + ATP + L-glutamine zwitterion + L-glutamyl-tRNA(Glu) <=> 2 H(+) + ADP + L-glutamate + Gln-tRNA(Gln) + phosphate in the intracellular. Glu-tRNA(Gln):L-glutamine amido-ligase(ADP-forming) (EC 6.3.5.7), encoded by SAG1667 or SAG1668 or SAG1669 or MetaCyc_GHVY_1763_MONOMER or MetaCyc_GHVY_1764_MONOMER or MetaCyc_GHVY_1765_MONOMER.
- H(+) + diphosphate(3-) + AMP + Gln-tRNA(Gln) <=> ATP + L-glutamine zwitterion + tRNA(Gln) in the intracellular. L-Glutamine:tRNA(Gln) ligase (AMP-forming) (EC 6.1.1.18), no gene assigned.
- H(+) + ATP + tRNA(Gln) + L-glutamate <=> diphosphate(3-) + AMP + L-glutamyl-tRNA(Glu) in the intracellular. L-Glutamate:tRNA(Gln) ligase (AMP-forming) (EC 6.1.1.24), encoded by SAG0113 or MetaCyc_GHVY_167_MONOMER.
- ATP + L-glutamate + tRNA(Glu) <=> diphosphate(3-) + AMP + L-glutamyl-tRNA(Glu) in the intracellular. L-glutamate:tRNA(Glu) ligase (AMP-forming) (EC 6.1.1.17, 6.1.1.24), encoded by SAG0113 or MetaCyc_GHVY_167_MONOMER.
- H(+) + diphosphate(3-) + AMP + L-seryl-tRNA(Ser) <=> ATP + L-serine + tRNA(Ser) in the intracellular. L-Serine:tRNA(Ser) ligase (AMP-forming) (EC 6.1.1.11), encoded by SAG0356 or MetaCyc_GHVY_436_MONOMER.
- H(+) + ATP + L-serine + tRNA(Sec) <=> diphosphate(3-) + AMP + L-seryl-tRNA(Sec) in the intracellular. L-serine:tRNASec ligase (AMP-forming) (EC 6.1.1.11), encoded by SAG0356 or MetaCyc_GHVY_436_MONOMER.
- H(+) + diphosphate(3-) + AMP + L-valyl-tRNA(Val) <=> L-valine zwitterion + ATP + tRNA(Val) in the intracellular. L-Valine:tRNAVal ligase (AMP-forming) (EC 6.1.1.9), encoded by SAG0445 or MetaCyc_GHVY_535_MONOMER.
- H(+) + diphosphate(3-) + AMP + Ala-tRNA(Ala) <=> ATP + L-alanine zwitterion + tRNA(Ala) in the intracellular. L-Alanine:tRNA(Ala) ligase (AMP-forming) (EC 6.1.1.7), encoded by SAG0810 or MetaCyc_GHVY_901_MONOMER.
- H(+) + ATP + L-lysinium(1+) + MNXM95609 <=> diphosphate(3-) + AMP + L-lysyl-tRNA(Lys) in the intracellular. L-Lysine:tRNALys ligase (AMP-forming) (EC 6.1.1.6), encoded by SAG0750 or MetaCyc_GHVY_841_MONOMER.
- H(+) + diphosphate(3-) + AMP + Leu-tRNA(Leu) <=> L-leucine zwitterion + ATP + tRNA(Leu) in the intracellular. L-Leucine:tRNA(Leu) ligase (AMP-forming) (EC 6.1.1.4), encoded by SAG2057 or MetaCyc_GHVY_2155_MONOMER.
- H(+) + diphosphate(3-) + AMP + L-threonyl-tRNA(Thr) <=> L-threonine zwitterion + ATP + tRNA(Thr) in the intracellular. L-Threonine:tRNA(Thr) ligase (AMP-forming) (EC 6.1.1.3), encoded by SAG0711 or MetaCyc_GHVY_802_MONOMER.
- H(+) + diphosphate(3-) + AMP + L-tryptophyl-tRNA(Trp) <=> ATP + tRNA(Trp) + L-tryptophan zwitterion in the intracellular. L-Tryptophan -tRNA(Trp) ligase (AMP-forming) (EC 6.1.1.2), encoded by SAG2168 or MetaCyc_GHVY_2266_MONOMER.
- H(+) + diphosphate(3-) + AMP + L-tyrosyl-tRNA(Tyr) <=> ATP + L-tyrosine zwitterion + tRNA(Tyr) in the intracellular. L-Tyrosine:tRNA(Tyr) ligase (AMP-forming) (EC 6.1.1.1), encoded by SAG0158 or MetaCyc_GHVY_217_MONOMER.
- H(+) + diphosphate(3-) + AMP + L-prolyl-tRNA(Pro) <=> L-proline + ATP + tRNA(Pro) in the intracellular. L-proline:tRNA(Pro) ligase (AMP-forming) (EC 6.1.1.15), encoded by SAG1913 or MetaCyc_GHVY_2010_MONOMER.

Genes: SAG0316, SAG0485, MetaCyc_GHVY_575_MONOMER, SAG0526, MetaCyc_GHVY_616_MONOMER, SAG2108, MetaCyc_GHVY_2206_MONOMER, SAG0869, SAG0871, MetaCyc_GHVY_960_MONOMER, MetaCyc_GHVY_962_MONOMER, SAG2103, MetaCyc_GHVY_2201_MONOMER, SAG0207, MetaCyc_GHVY_266_MONOMER, SAG0268, SAG0270, MetaCyc_GHVY_343_MONOMER, MetaCyc_GHVY_345_MONOMER, SAG2107, MetaCyc_GHVY_2205_MONOMER, SAG0356, MetaCyc_GHVY_436_MONOMER, SAG1557, MetaCyc_GHVY_1653_MONOMER, SAG0445, MetaCyc_GHVY_535_MONOMER, SAG0810, MetaCyc_GHVY_901_MONOMER, SAG0750, MetaCyc_GHVY_841_MONOMER, SAG2057, MetaCyc_GHVY_2155_MONOMER, SAG0711, MetaCyc_GHVY_802_MONOMER, SAG2168, MetaCyc_GHVY_2266_MONOMER, SAG0158, MetaCyc_GHVY_217_MONOMER, SAG1913, MetaCyc_GHVY_2010_MONOMER, SAG1667, SAG1668, SAG1669, MetaCyc_GHVY_1763_MONOMER, MetaCyc_GHVY_1764_MONOMER, MetaCyc_GHVY_1765_MONOMER, SAG0113, MetaCyc_GHVY_167_MONOMER

Subsystem: Aminoacyl-tRNA biosynthesis